Glyoxylate and dicarboxylate metabolism in Escherichia coli P0299483 3
Subsystem of AGORA2 Escherichia coli P0299483 3, a genome-scale metabolic model of Escherichia coli P0299483 3, version 2.01. It holds 17 reactions and 25 genes.

- Formate + Nicotinamide adenine dinucleotide → Carbon dioxide + Nicotinamide adenine dinucleotide - reduced in the cytosol. Formate Dehydrogenase (EC 1.2.1.2), encoded by ECP02994833_RS14890 or (ECP02994833_RS14900 or ECP02994833_RS14905) or ECP02994833_RS14895 or ECP02994833_RS14705 or ECP02994833_RS02720 or ECP02994833_RS02730 or ECP02994833_RS02725 or ECP02994833_RS02710. Rhea 15988; KEGG R00519; MetaNetX MNXR99475.
- glycolaldehyde + Water + Nicotinamide adenine dinucleotide ⇌ glycolate + 2 proton + Nicotinamide adenine dinucleotide - reduced in the cytosol. Glycolaldehyde dehydrogenase (EC 1.2.1.21), encoded by ECP02994833_RS15180. MetaNetX MNXR2565.
- glycolate + O2 → glyoxylate + Hydrogen peroxide in the cytosol. Glycolate oxidase (EC 1.1.3.15), encoded by unknown gene and ECP02994833_RS07175. Rhea 25314; KEGG R00475; MetaNetX MNXR100338.
- 2 glyoxylate + proton → 2-Hydroxy-3-oxopropanoate + Carbon dioxide in the cytosol. glyoxalate carboligase (EC 4.1.1.47), encoded by ECP02994833_RS19540. MetaNetX MNXR2736.
- 3-hydroxypyruvate ⇌ 2-Hydroxy-3-oxopropanoate in the cytosol. hydroxypyruvate isomerase (EC 5.3.1.22), encoded by ECP02994833_RS19535 or ECP02994833_RS08460. MetaNetX MNXR3014.
- 2-Hydroxy-3-oxopropanoate + proton + Nicotinamide adenine dinucleotide - reduced → D-glycerate + Nicotinamide adenine dinucleotide in the cytosol. tartronate semialdehyde reductase irreversible, encoded by ECP02994833_RS06420 or ECP02994833_RS19530.
- 2-Hydroxy-3-oxopropanoate + proton + Nicotinamide adenine dinucleotide phosphate - reduced ⇌ D-glycerate + Nicotinamide adenine dinucleotide phosphate in the cytosol. tartronate semialdehyde reductase, NADP (EC 1.1.1.60), encoded by ECP02994833_RS19530 or ECP02994833_RS06420. MetaNetX MNXR6034.
- Coenzyme A + proton + L-malate ⇌ Acetyl-CoA + glyoxylate + Water in the cytosol. Glyoxylate synthase, reversible (EC 2.3.3.9), encoded by 1125650.3.3442_45.peg or 1125650.3.4475_44.peg. MetaNetX MNXR3388.
- glycolate + Ubiquinone-8 → glyoxylate + Ubiquinol-8 in the cytosol. Glycolate oxidase (EC 1.1.3.15), encoded by ECP02994833_RS07180 and ECP02994833_RS07175 and ECP02994833_RS07185. MetaNetX MNXR55600.
- glycolate + Menaquinone 8 → glyoxylate + Menaquinol 8 in the cytosol. Glycolate oxidase (EC 1.1.3.15), encoded by ECP02994833_RS07180 and ECP02994833_RS07175 and ECP02994833_RS07185. MetaNetX MNXR69173.
- 2-Demethylmenaquinone 8 + glycolate → 2-Demethylmenaquinol 8 + glyoxylate in the cytosol. Glycolate oxidase (EC 1.1.3.15), encoded by ECP02994833_RS07180 and ECP02994833_RS07175 and ECP02994833_RS07185. MetaNetX MNXR69174.
- proton + (S)-lactaldehyde + Nicotinamide adenine dinucleotide - reduced ⇌ (S)-propane-1,2-diol + Nicotinamide adenine dinucleotide in the cytosol. lacaldehyde reductase (S-propane-1,2-diol forming) (EC 1.1.1.77), encoded by ECP02994833_RS08140. Rhea 15936; KEGG R02258; MetaNetX MNXR95714.
- 2-phosphonatoglycolate(3-) + Water → glycolate + hydrogenphosphate in the cytosol. Phosphoglycolate Phosphatase (EC 3.1.3.18), encoded by ECP02994833_RS05305. MetaNetX MNXR4193.
- proton + L-tartrate → Carbon dioxide + D-glycerate in the cytosol. (R,R)-tartrate carboxy-lyase (D-glycerate-forming), irreversible, encoded by ECP02994833_RS13390 and ECP02994833_RS13390.
- L-tartrate → Water + Oxaloacetate in the cytosol. L(+)-tartrate dehydratase (EC 4.2.1.32), encoded by ECP02994833_RS06730 or ECP02994833_RS06735. MetaNetX MNXR8544.
- Nicotinamide adenine dinucleotide + L-tartrate ⇌ proton + Nicotinamide adenine dinucleotide - reduced + Oxaloglycolate in the cytosol. tartrate dehydrogenase (EC 1.1.1.93), encoded by ECP02994833_RS13390 and ECP02994833_RS13390. MetaNetX MNXR93883.
- Nicotinamide adenine dinucleotide + meso-Tartrate ⇌ proton + Nicotinamide adenine dinucleotide - reduced + Oxaloglycolate in the cytosol. meso-Tartaric acid:NAD+ oxidoreductase (EC 1.1.1.93), encoded by ECP02994833_RS13390 and ECP02994833_RS13390. MetaNetX MNXR7120.

Genes: ECP02994833_RS14890, ECP02994833_RS14900, ECP02994833_RS14905, ECP02994833_RS14895, ECP02994833_RS14705, ECP02994833_RS02720, ECP02994833_RS02730, ECP02994833_RS02725, ECP02994833_RS02710, ECP02994833_RS15180, ECP02994833_RS19540, 1125650.3.3442_45.peg, 1125650.3.4475_44.peg, ECP02994833_RS07175, ECP02994833_RS07180, ECP02994833_RS07185, ECP02994833_RS19535, ECP02994833_RS08460, ECP02994833_RS08140, ECP02994833_RS05305, ECP02994833_RS13390, ECP02994833_RS06730, ECP02994833_RS06735, ECP02994833_RS06420, ECP02994833_RS19530